Vancomycin resistance - Pseudomonas aeruginosa PAO1-VE13
KEGG pathway paev01502
Organism: Pseudomonas aeruginosa PAO1-VE13 (Prokaryotes > Bacteria > other Gammaproteobacteria > Pseudomonas)
Derived from the reference map by orthology, which does not show that the pathway is active here.
Class: Human Diseases > Drug resistance: antimicrobial

Vancomycin (VCM) is a glycopeptide antibiotic agent that inhibits the synthesis of peptidolgycan in the production of bacterial cell walls. It is active in most Gram-positive bacteria and acts by binding to the D-Ala-D-Ala C-terminus of pentapeptide, thus blocking the addition of subunits to the peptidoglycan backbone. The resistance to VCM was first described among enterococci in the late 1980s in Europe. Subsequently, vancomycin-resistant enteococci (VRE) have been observed in many countries. The genes encoding resistance are carried on plasmids that can tranfer themselves from cell to cell and on tranponsons that can jump from plamids to the chromosome. Up to now, at least six resistance operon types are characterized, namely VanA, VanB, VanC, VanD, VanE and VanG. The VanA and VanB operons are detected on plasmids or in the chromosome, whereas the rest are found in the chromosome. In addition, Streptomyces, which is non-pathogenic, non-glycopeptide-producing actinomycete, also shows high-level resistance to VCM. In Streptomyces, novel genes (vanK and vanJ) are characterized with no counterparts found in the resistance clusters of pathogenic bacteria. The expression of vancomycin resistance pathway is induced by the VanS-VanR two component system, and D-Ala-D-Lac or D-Ala-D-Ser dipsipeptides are formed in place of D-Ala-D-Ala dipeptide. Thus, VCM cannot bind to pentadepsipeptide[D-Lac] or pentadepsipeptide[D-Ser]. The D-Ala-D-Lac variation shows high levels of resistance to VCM, especially in VanA type, wheras the D-Ala-D-Ser variation shows low levels of resistance. The modified pepidoglycan can interact with cross-linking enzymes (PBPs), thus cell wall is successfully formed.

Genes
- N297_3907: D-ala-D-ala dipeptidase family protein [K08641; EC 3.4.13.22]
- N297_4333: D-alanine--D-alanine ligase family protein [K01921; EC 6.3.2.4]
- ddl (N297_4555): D-alanine--D-alanine ligase [K01921; EC 6.3.2.4]
- alr (N297_5100): alanine racemase [K01775; EC 5.1.1.1]
- alr (N297_5482): alanine racemase [K01775; EC 5.1.1.1]
- murF (N297_4561): UDP-N-acetylmuramoyl-tripeptide--D-alanyl-D-alanine ligase family protein [K01929; EC 6.3.2.10]
- mraY (N297_4560): phospho-N-acetylmuramoyl-pentapeptide-transferase [K01000; EC 2.7.8.13]
- murG (N297_4557): undecaprenyldiphospho-muramoylpentapeptide beta-N-acetylglucosaminyltransferase [K02563; EC 2.4.1.227]
- N297_774: vanW like family protein [K18346]
